# Cardiolipin Biosynthesis CL(i-12:0/i-14:0/a-17:0/a-15:0)[rac] (SMP0390271)

Organism: Homo sapiens
Category: Metabolite Pathway / Metabolic

## Summary
Cardiolipin (CL) is an important component of the inner mitochondrial membrane where it constitutes about 20% of the total lipid composition. It is essential for the optimal function of numerous enzymes that are involved in mitochondrial energy metabolism (Wikipedia). Cardiolipin biosynthesis occurs mainly in the mitochondria, but there also exists an alternative synthesis route for CDP-diacylglycerol that takes place in the endoplasmic reticulum. This second route may supplement this pathway. All membrane-localized enzymes are coloured dark green in the image. First, dihydroxyacetone phosphate (or glycerone phosphate) from glycolysis is used by the cytosolic enzyme glycerol-3-phosphate dehydrogenase [NAD(+)] to synthesize sn-glycerol 3-phosphate. Second, the mitochondrial outer membrane enzyme glycerol-3-phosphate acyltransferase esterifies an acyl-group to the sn-1 position of sn-glycerol 3-phosphate to form 1-acyl-sn-glycerol 3-phosphate (lysophosphatidic acid or LPA). Third, the enzyme 1-acyl-sn-glycerol-3-phosphate acyltransferase converts LPA into phosphatidic acid (PA or 1,2-diacyl-sn-glycerol 3-phosphate) by esterifying an acyl-group to the sn-2 position of the glycerol backbone. PA is then transferred to the inner mitochondrial membrane to continue cardiolipin synthesis. Fourth, magnesium-dependent phosphatidate cytidylyltransferase catalyzes the conversion of PA into CDP-diacylglycerol. Fifth, CDP-diacylglycerol--glycerol-3-phosphate 3-phosphatidyltransferase synthesizes phosphatidylglycerophosphate (PGP). Sixth, phosphatidylglycerophosphatase and protein-tyrosine phosphatase dephosphorylates PGP to form phosphatidylglycerol (PG). Last, cardiolipin synthase catalyzes the synthesis of cardiolipin by transferring a phosphatidyl group from a second CDP-diacylglycerol to PG. It requires a divalent metal cation cofactor.

## Proteins
Glycerol-3-phosphate dehydrogenase [NAD(+)], cytoplasmic (GPD1, P21695); 1-Acyl-sn-glycerol-3-phosphate acyltransferase epsilon (AGPAT5, Q9NUQ2); Phosphatidate cytidylyltransferase 2 (CDS2, O95674); CDP-diacylglycerol--glycerol-3-phosphate 3-phosphatidyltransferase, mitochondrial (PGS1, Q32NB8); Phosphatidylglycerophosphatase and protein-tyrosine phosphatase 1 (PTPMT1, Q8WUK0); Cardiolipin synthase (CRLS1, Q9UJA2); Glycerol-3-phosphate acyltransferase

## Genes in the diagram
GPAM

## Metabolites
CDP-DG(a-17:0/a-15:0); CDP-DG(i-12:0/i-14:0); Coenzyme A; Cytidine monophosphate; Cytidine triphosphate; Dihydroxyacetone phosphate; Glycerol 3-phosphate; Hydrogen Ion; Isododecanoyl-CoA; Isotetradecanoyl-CoA; LysoPA(i-12:0/0:0); NAD; NADH; PA(i-12:0/i-14:0); PG(16:0/16:0); PGP(i-12:0/i-14:0); Phosphate; Pyrophosphate; Water

## Reactions among these elements
1. Dihydroxyacetone phosphate + NADH => Glycerol 3-phosphate + NAD; catalyst: Glycerol-3-phosphate dehydrogenase [NAD(+)], cytoplasmic (GPD1)
2. Isododecanoyl-CoA + Glycerol 3-phosphate => Coenzyme A + LysoPA(i-12:0/0:0); catalyst: Glycerol-3-phosphate acyltransferase (GPAM)
3. LysoPA(i-12:0/0:0) + Isotetradecanoyl-CoA => PA(i-12:0/i-14:0) + Coenzyme A; catalyst: 1-Acyl-sn-glycerol-3-phosphate acyltransferase epsilon (AGPAT5)
4. Cytidine triphosphate + PA(i-12:0/i-14:0) => Pyrophosphate + CDP-DG(i-12:0/i-14:0); catalyst: Phosphatidate cytidylyltransferase 2 (CDS2)
5. CDP-DG(i-12:0/i-14:0) + Glycerol 3-phosphate => PGP(i-12:0/i-14:0) + Cytidine monophosphate; catalyst: CDP-diacylglycerol--glycerol-3-phosphate 3-phosphatidyltransferase, mitochondrial (PGS1)

## References
PMID 16678169, PMID 21173190, PMID 22409430, PMID 18238778, PMID 16460752, PMID 24549054, PMID 7772607, PMID 14702039, PMID 17974005